GCA_051201525.1 (dienerlab/2026_strain_course), a genome-scale metabolic model of an organism or community that the file does not name: subsystems with one or two reactions (part 1 of 2)

- H2O + PPi -> 2 Phosphate + H+ in the cytosol. diphosphate phosphohydrolase (EC 3.6.1.1), encoded by CP170812_1_353.
- H2O + Triphosphate -> PPi + Phosphate + H+ in the cytosol. Triphosphate phosphohydrolase (EC 3.6.1.1), encoded by CP170812_1_353.
Subsystem: PPI-HYD

- H+ + Pyruvate + TPP -> CO2 + 2-Hydroxyethyl-ThPP in the cytosol. pyruvate:thiamin diphosphate acetaldehydetransferase (decarboxylating) (EC 2.2.1.6), encoded by CP170812_1_1 or CP170812_1_749.
- H+ + 4MOP -> CO2 + 3-Methylbutanal in the cytosol. 4-Methyl-2-oxopentanoate decarboxylase (EC 4.1.1.72), no gene assigned.
Subsystem: pyruvate fermentation to acetoin III

- H+ + Pyruvate + TPP -> CO2 + 2-Hydroxyethyl-ThPP in the cytosol. pyruvate:thiamin diphosphate acetaldehydetransferase (decarboxylating) (EC 2.2.1.6), encoded by CP170812_1_1 or CP170812_1_749.
- Pyruvate + NAD + CoA -> CO2 + NADH + Acetyl-CoA in the cytosol. pyruvate:NAD+ 2-oxidoreductase (CoA-acetylating) (EC 1.2.1.104), no gene assigned.
Subsystem: pyruvate decarboxylation to acetyl CoA

- H2O + ATP -> Phosphate + H+ + ADP in the cytosol. ATP phosphohydrolase (protein-secreting) (EC 7.1.2.2), encoded by CP170812_1_2213 or CP170812_1_630 or CP170812_1_1680 or CP170812_1_2721 or CP170812_1_580.
- Phosphate [cytosol] + H+ [cytosol] + ADP [cytosol] + 4 Na+ [extracellular space] -> H2O [cytosol] + ATP [cytosol] + 4 Na+ [cytosol]. Na+ F1FO ATP synthase (EC 7.2.2.1), encoded by CP170812_1_2213 or CP170812_1_630.
Subsystem: NA-F0F1ATPSYN

- H2O + ATP -> Phosphate + H+ + ADP in the cytosol. ATP phosphohydrolase (protein-secreting) (EC 7.1.2.2), encoded by CP170812_1_2213 or CP170812_1_630 or CP170812_1_1680 or CP170812_1_2721 or CP170812_1_580.
- H2O [cytosol] + ATP [cytosol] + Phosphate [extracellular space] -> 2 Phosphate [cytosol] + H+ [cytosol] + ADP [cytosol]. phosphate-transporting ATPase (EC 7.3.2.1), encoded by CP170812_1_2095 or CP170812_1_78.
Subsystem: PI-ABC-TRANS

- H2O + ATP -> Phosphate + H+ + ADP in the cytosol. ATP phosphohydrolase (protein-secreting) (EC 7.1.2.2), encoded by CP170812_1_2213 or CP170812_1_630 or CP170812_1_1680 or CP170812_1_2721 or CP170812_1_580.
Subsystem: arsenate detoxification III (mycothiol)

- H2O + ATP -> Phosphate + H+ + ADP in the cytosol. ATP phosphohydrolase (protein-secreting) (EC 7.1.2.2), encoded by CP170812_1_2213 or CP170812_1_630 or CP170812_1_1680 or CP170812_1_2721 or CP170812_1_580.
Subsystem: poly(ribitol phosphate) wall teichoic acid biosynthesis I (B. subtilis)

- H2O + ATP -> Phosphate + H+ + ADP in the cytosol. ATP phosphohydrolase (protein-secreting) (EC 7.1.2.2), encoded by CP170812_1_2213 or CP170812_1_630 or CP170812_1_1680 or CP170812_1_2721 or CP170812_1_580.
Subsystem: poly(ribitol phosphate) wall teichoic acid biosynthesis II (S. aureus)

- H2O + ATP -> Phosphate + H+ + ADP in the cytosol. ATP phosphohydrolase (protein-secreting) (EC 7.1.2.2), encoded by CP170812_1_2213 or CP170812_1_630 or CP170812_1_1680 or CP170812_1_2721 or CP170812_1_580.
Subsystem: poly(3-O-beta-D-glucopyranosyl-N-acetylgalactosamine 1-phosphate) wall teichoic acid biosynthesis

- H2O + ATP -> Phosphate + H+ + ADP in the cytosol. ATP phosphohydrolase (protein-secreting) (EC 7.1.2.2), encoded by CP170812_1_2213 or CP170812_1_630 or CP170812_1_1680 or CP170812_1_2721 or CP170812_1_580.
Subsystem: arsenate detoxification II

- H2O + ATP -> Phosphate + H+ + ADP in the cytosol. ATP phosphohydrolase (protein-secreting) (EC 7.1.2.2), encoded by CP170812_1_2213 or CP170812_1_630 or CP170812_1_1680 or CP170812_1_2721 or CP170812_1_580.
- H2O [cytosol] + ATP [cytosol] + Molybdate [extracellular space] -> Phosphate [cytosol] + H+ [cytosol] + ADP [cytosol] + Molybdate [cytosol]. ATP phosphohydrolase (molybdate-importing) (EC 3.6.3.29, 3.A.1.8.-), encoded by CP170812_1_213 or CP170812_1_580.
Subsystem: molybdenum cofactor biosynthesis

- H2O + ATP -> Phosphate + H+ + ADP in the cytosol. ATP phosphohydrolase (protein-secreting) (EC 7.1.2.2), encoded by CP170812_1_2213 or CP170812_1_630 or CP170812_1_1680 or CP170812_1_2721 or CP170812_1_580.
Subsystem: roxarsone degradation I

- H2O + ATP -> Phosphate + H+ + ADP in the cytosol. ATP phosphohydrolase (protein-secreting) (EC 7.1.2.2), encoded by CP170812_1_2213 or CP170812_1_630 or CP170812_1_1680 or CP170812_1_2721 or CP170812_1_580.
- H2O [cytosol] + ATP [cytosol] + Phosphate [extracellular space] -> 2 Phosphate [cytosol] + H+ [cytosol] + ADP [cytosol]. phosphate-transporting ATPase (EC 7.3.2.1), encoded by CP170812_1_2095 or CP170812_1_78.
Subsystem: arsenate detoxification I

- H2O + ATP -> Phosphate + H+ + ADP in the cytosol. ATP phosphohydrolase (protein-secreting) (EC 7.1.2.2), encoded by CP170812_1_2213 or CP170812_1_630 or CP170812_1_1680 or CP170812_1_2721 or CP170812_1_580.
Subsystem: PWY-8421

- H2O + ATP -> Phosphate + H+ + ADP in the cytosol. ATP phosphohydrolase (protein-secreting) (EC 7.1.2.2), encoded by CP170812_1_2213 or CP170812_1_630 or CP170812_1_1680 or CP170812_1_2721 or CP170812_1_580.
Subsystem: PWY-8422

- H2O + ATP -> Phosphate + H+ + ADP in the cytosol. ATP phosphohydrolase (protein-secreting) (EC 7.1.2.2), encoded by CP170812_1_2213 or CP170812_1_630 or CP170812_1_1680 or CP170812_1_2721 or CP170812_1_580.
Subsystem: PWY-8423

- H2O + ATP -> Phosphate + H+ + ADP in the cytosol. ATP phosphohydrolase (protein-secreting) (EC 7.1.2.2), encoded by CP170812_1_2213 or CP170812_1_630 or CP170812_1_1680 or CP170812_1_2721 or CP170812_1_580.
Subsystem: PWY2B4Q-9

- H2O + ATP -> Phosphate + H+ + ADP in the cytosol. ATP phosphohydrolase (protein-secreting) (EC 7.1.2.2), encoded by CP170812_1_2213 or CP170812_1_630 or CP170812_1_1680 or CP170812_1_2721 or CP170812_1_580.
Subsystem: poly(glycerol phosphate) wall teichoic acid biosynthesis

- H+ + NADPH + 2-Oxoglutarate + L-Glutamine -> NADP + 2 L-Glutamate in the cytosol. L-Glutamate:NADP+ oxidoreductase (transaminating) (EC 1.4.1.13), encoded by (CP170812_1_1142 or CP170812_1_1505 or CP170812_1_244 or CP170812_1_640) and CP170812_1_1507.
- H2O + NADP + L-Glutamate <-> H+ + NADPH + 2-Oxoglutarate + NH3 in the cytosol. L-Glutamate:NADP+ oxidoreductase (deaminating) (EC 1.4.1.3, 1.4.1.4), encoded by ((CP170812_1_1142 or CP170812_1_1505 or CP170812_1_244 or CP170812_1_640) and CP170812_1_1507) or CP170812_1_1509.
Subsystem: L-glutamine degradation II

- PPi + ATP <-> ADP + Triphosphate in the cytosol. polyphosphate kinase (EC 2.7.4.1), encoded by CP170812_1_1760.
- Phosphate + ATP -> PPi + ADP in the cytosol. polyphosphate kinase (EC 2.7.4.1), encoded by CP170812_1_1760.
Subsystem: polyphosphate metabolism

- H2O + CO2 + 2 ATP + NH3 -> Phosphate + 3 H+ + 2 ADP + Carbamoylphosphate in the cytosol. Carbon-dioxide:ammonia ligase (ADP-forming,carbamate-phosphorylating) (EC 6.3.4.16), encoded by CP170812_1_720.
Subsystem: guadinomine B biosynthesis

- H2O + ATP + L-Methionine -> PPi + Phosphate + H+ + S-Adenosyl-L-methionine in the cytosol. ATP:L-methionine S-adenosyltransferase (EC 2.5.1.6), encoded by CP170812_1_2506.
- H2O + ATP + Selenomethionine -> PPi + Phosphate + H+ + Se-Adenosylselenomethionine in the cytosol. ATP:L-selenomethione S-adenosyltransferase (EC 2.5.1.6), encoded by CP170812_1_2506.
Subsystem: L-methionine degradation I (to L-homocysteine)

- H2O + ATP + L-Methionine -> PPi + Phosphate + H+ + S-Adenosyl-L-methionine in the cytosol. ATP:L-methionine S-adenosyltransferase (EC 2.5.1.6), encoded by CP170812_1_2506.
- H2O + ATP + Selenomethionine -> PPi + Phosphate + H+ + Se-Adenosylselenomethionine in the cytosol. ATP:L-selenomethione S-adenosyltransferase (EC 2.5.1.6), encoded by CP170812_1_2506.
Subsystem: S-adenosyl-L-methionine biosynthesis

- ATP + NH3 + Deamido-NAD -> PPi + 2 H+ + AMP + NAD in the cytosol. deamido-NAD+:ammonia ligase (AMP-forming) (EC 6.3.5.1), encoded by CP170812_1_2328.
- H2O + ATP + L-Glutamine + Deamido-NAD -> PPi + 2 H+ + L-Glutamate + AMP + NAD in the cytosol. Deamido-NAD+:L-glutamine amido-ligase (AMP-forming) (EC 6.3.5.1), encoded by CP170812_1_2328.
Subsystem: NAD biosynthesis from 2-amino-3-carboxymuconate semialdehyde

- ATP + NH3 + Deamido-NAD -> PPi + 2 H+ + AMP + NAD in the cytosol. deamido-NAD+:ammonia ligase (AMP-forming) (EC 6.3.5.1), encoded by CP170812_1_2328.
- H2O + ATP + L-Glutamine + Deamido-NAD -> PPi + 2 H+ + L-Glutamate + AMP + NAD in the cytosol. Deamido-NAD+:L-glutamine amido-ligase (AMP-forming) (EC 6.3.5.1), encoded by CP170812_1_2328.
Subsystem: NAD de novo biosynthesis IV (anaerobic)

- ATP + NH3 + Deamido-NAD -> PPi + 2 H+ + AMP + NAD in the cytosol. deamido-NAD+:ammonia ligase (AMP-forming) (EC 6.3.5.1), encoded by CP170812_1_2328.
- H2O + ATP + L-Glutamine + Deamido-NAD -> PPi + 2 H+ + L-Glutamate + AMP + NAD in the cytosol. Deamido-NAD+:L-glutamine amido-ligase (AMP-forming) (EC 6.3.5.1), encoded by CP170812_1_2328.
Subsystem: NAD de novo biosynthesis III

- Pyruvate + NAD + CoA -> CO2 + NADH + Acetyl-CoA in the cytosol. pyruvate:NAD+ 2-oxidoreductase (CoA-acetylating) (EC 1.2.1.104), no gene assigned.
Subsystem: glycine cleavage

- Pyruvate + NAD + CoA -> CO2 + NADH + Acetyl-CoA in the cytosol. pyruvate:NAD+ 2-oxidoreductase (CoA-acetylating) (EC 1.2.1.104), no gene assigned.
Subsystem: 2-oxoisovalerate decarboxylation to isobutanoyl-CoA

- Pyruvate + NAD + CoA -> CO2 + NADH + Acetyl-CoA in the cytosol. pyruvate:NAD+ 2-oxidoreductase (CoA-acetylating) (EC 1.2.1.104), no gene assigned.
Subsystem: 2-oxoglutarate decarboxylation to succinyl-CoA

- Pyruvate + CoA -> Acetyl-CoA + Formate in the cytosol. Acetyl-CoA:formate C-acetyltransferase (EC 2.3.1.54), encoded by CP170812_1_2709.
- CoA + 2-Oxobutyrate -> Formate + Propionyl-CoA in the cytosol. propanoyl-CoA:formate C-propanoyltransferase (EC 2.3.1.-, 2.3.1.54), encoded by CP170812_1_2709.
Subsystem: reductive monocarboxylic acid cycle

- H+ + Oxaloacetate -> CO2 + Pyruvate in the cytosol. oxaloacetate carboxy-lyase (pyruvate-forming) (EC 4.1.1.112), encoded by CP170812_1_1843 or CP170812_1_1914 or CP170812_1_1967.
Subsystem: L-carnitine degradation III

- H+ + Oxaloacetate -> CO2 + Pyruvate in the cytosol. oxaloacetate carboxy-lyase (pyruvate-forming) (EC 4.1.1.112), encoded by CP170812_1_1843 or CP170812_1_1914 or CP170812_1_1967.
Subsystem: L-malate degradation II

- D-Serine -> Pyruvate + NH3 in the cytosol. D-serine ammonia-lyase (EC 4.3.1.18), encoded by CP170812_1_2276.
- H2O + 2-iminiopropanoate -> Pyruvate + NH3 in the cytosol. 2-iminopropanoate deaminase (EC 3.5.99.10), no gene assigned.
Subsystem: D-serine degradation

- Phosphate + Acetyl-CoA <-> CoA + Acetylphosphate in the cytosol. acetyl-CoA:phosphate acetyltransferase (EC 2.3.1.8), encoded by CP170812_1_2039.
- Phosphate + Sulfoacetaldehyde -> Acetylphosphate + Sulfite in the cytosol. acetyl-phosphate:sulfite S-acetyltransferase (acyl-phosphate hydrolysing, 2-oxoethyl-forming) (EC 2.3.3.15), encoded by CP170812_1_1 or CP170812_1_749.
Subsystem: sulfoacetaldehyde degradation I

- Phosphate + Acetyl-CoA <-> CoA + Acetylphosphate in the cytosol. acetyl-CoA:phosphate acetyltransferase (EC 2.3.1.8), encoded by CP170812_1_2039.
- Phosphate + Sulfoacetaldehyde -> Acetylphosphate + Sulfite in the cytosol. acetyl-phosphate:sulfite S-acetyltransferase (acyl-phosphate hydrolysing, 2-oxoethyl-forming) (EC 2.3.3.15), encoded by CP170812_1_1 or CP170812_1_749.
Subsystem: sulfolactate degradation II

- H2O + L-Glutamate + NAD <-> H+ + 2-Oxoglutarate + NH3 + NADH in the cytosol. L-Glutamate:NAD+ oxidoreductase (deaminating) (EC 1.4.1.3), encoded by CP170812_1_1509.
Subsystem: L-alanine degradation II (to D-lactate)

- H2O + L-Glutamate + NAD <-> H+ + 2-Oxoglutarate + NH3 + NADH in the cytosol. L-Glutamate:NAD+ oxidoreductase (deaminating) (EC 1.4.1.3), encoded by CP170812_1_1509.
Subsystem: L-glutamate degradation I

- H2O + L-Glutamate + NAD <-> H+ + 2-Oxoglutarate + NH3 + NADH in the cytosol. L-Glutamate:NAD+ oxidoreductase (deaminating) (EC 1.4.1.3), encoded by CP170812_1_1509.
- H2O + NADP + L-Glutamate <-> H+ + NADPH + 2-Oxoglutarate + NH3 in the cytosol. L-Glutamate:NADP+ oxidoreductase (deaminating) (EC 1.4.1.3, 1.4.1.4), encoded by ((CP170812_1_1142 or CP170812_1_1505 or CP170812_1_244 or CP170812_1_640) and CP170812_1_1507) or CP170812_1_1509.
Subsystem: L-glutamate biosynthesis II

- H2O + L-Glutamate + NAD <-> H+ + 2-Oxoglutarate + NH3 + NADH in the cytosol. L-Glutamate:NAD+ oxidoreductase (deaminating) (EC 1.4.1.3), encoded by CP170812_1_1509.
- H2O + NADP + L-Glutamate <-> H+ + NADPH + 2-Oxoglutarate + NH3 in the cytosol. L-Glutamate:NADP+ oxidoreductase (deaminating) (EC 1.4.1.3, 1.4.1.4), encoded by ((CP170812_1_1142 or CP170812_1_1505 or CP170812_1_244 or CP170812_1_640) and CP170812_1_1507) or CP170812_1_1509.
Subsystem: L-glutamate degradation X

- H2O + L-Glutamate + NAD <-> H+ + 2-Oxoglutarate + NH3 + NADH in the cytosol. L-Glutamate:NAD+ oxidoreductase (deaminating) (EC 1.4.1.3), encoded by CP170812_1_1509.
Subsystem: ethene biosynthesis IV (engineered)

- H2O + NADP + L-Glutamate <-> H+ + NADPH + 2-Oxoglutarate + NH3 in the cytosol. L-Glutamate:NADP+ oxidoreductase (deaminating) (EC 1.4.1.3, 1.4.1.4), encoded by ((CP170812_1_1142 or CP170812_1_1505 or CP170812_1_244 or CP170812_1_640) and CP170812_1_1507) or CP170812_1_1509.
Subsystem: L-glutamate biosynthesis III

- 2 H+ + O2 + Oxalate -> 2 CO2 + H2O2 in the cytosol. oxalate:oxygen oxidoreductase (EC 1.2.3.4), encoded by CP170812_1_2211 or CP170812_1_435 or CP170812_1_632 or CP170812_1_815.
Subsystem: oxalate degradation IV

- H2O + 2 NAD + UDP-glucose <-> 3 H+ + 2 NADH + UDPglucuronate in the cytosol. UDP-glucose:NAD+ 6-oxidoreductase (EC 1.1.1.22), encoded by CP170812_1_2094.
Subsystem: UDP-alpha-D-glucuronate biosynthesis (from UDP-glucose)

- H2O + 2 NAD + UDP-glucose <-> 3 H+ + 2 NADH + UDPglucuronate in the cytosol. UDP-glucose:NAD+ 6-oxidoreductase (EC 1.1.1.22), encoded by CP170812_1_2094.
- UDP-N-acetylglucosamine <-> UDP-N-acetyl-D-galactosamine in the cytosol. UDP-N-acetyl-D-glucosamine 4-epimerase (EC 5.1.3.7), encoded by CP170812_1_286.
Subsystem: teichuronic acid biosynthesis (B. subtilis 168)

- ATP + Acetate <-> ADP + Acetylphosphate in the cytosol. ATP:acetate phosphotransferase (EC 2.7.2.1), encoded by CP170812_1_643.
- ATP + Propionate <-> ADP + Propionyl phosphate in the cytosol. ATP:propanoate phosphotransferase (EC 2.7.2.15, 2.7.2.1), encoded by CP170812_1_643.
Subsystem: glycine degradation (Stickland reaction)

- Glyoxalate + L-Alanine -> Pyruvate + Glycine in the cytosol. L-Alanine:glyoxylate aminotransferase (EC 2.6.1.44), encoded by CP170812_1_1192 or CP170812_1_179 or CP170812_1_2144 or CP170812_1_2901.
Subsystem: glycine biosynthesis III

- UDP-N-acetylglucosamine <-> UDP-N-acetyl-D-galactosamine in the cytosol. UDP-N-acetyl-D-glucosamine 4-epimerase (EC 5.1.3.7), encoded by CP170812_1_286.
Subsystem: UDP-N-acetyl-D-galactosamine biosynthesis I

- ATP + L-Aspartate <-> ADP + 4-Phospho-L-aspartate in the cytosol. ATP:L-aspartate 4-phosphotransferase (EC 2.7.2.4), encoded by CP170812_1_1873.
- Phosphate + NADP + L-Aspartate4-semialdehyde <-> H+ + NADPH + 4-Phospho-L-aspartate in the cytosol. L-Aspartate-4-semialdehyde:NADP+ oxidoreductase (phosphorylating) (EC 1.2.1.11), encoded by CP170812_1_1701.
Subsystem: ectoine biosynthesis

- ATP + L-Aspartate <-> ADP + 4-Phospho-L-aspartate in the cytosol. ATP:L-aspartate 4-phosphotransferase (EC 2.7.2.4), encoded by CP170812_1_1873.
- Phosphate + NADP + L-Aspartate4-semialdehyde <-> H+ + NADPH + 4-Phospho-L-aspartate in the cytosol. L-Aspartate-4-semialdehyde:NADP+ oxidoreductase (phosphorylating) (EC 1.2.1.11), encoded by CP170812_1_1701.
Subsystem: spermidine biosynthesis II

- ATP + L-Aspartate <-> ADP + 4-Phospho-L-aspartate in the cytosol. ATP:L-aspartate 4-phosphotransferase (EC 2.7.2.4), encoded by CP170812_1_1873.
- Phosphate + NADP + L-Aspartate4-semialdehyde <-> H+ + NADPH + 4-Phospho-L-aspartate in the cytosol. L-Aspartate-4-semialdehyde:NADP+ oxidoreductase (phosphorylating) (EC 1.2.1.11), encoded by CP170812_1_1701.
Subsystem: PWY-6559-2

- ATP + L-Aspartate <-> ADP + 4-Phospho-L-aspartate in the cytosol. ATP:L-aspartate 4-phosphotransferase (EC 2.7.2.4), encoded by CP170812_1_1873.
- Phosphate + NADP + L-Aspartate4-semialdehyde <-> H+ + NADPH + 4-Phospho-L-aspartate in the cytosol. L-Aspartate-4-semialdehyde:NADP+ oxidoreductase (phosphorylating) (EC 1.2.1.11), encoded by CP170812_1_1701.
Subsystem: norspermidine biosynthesis

- ATP + L-Aspartate <-> ADP + 4-Phospho-L-aspartate in the cytosol. ATP:L-aspartate 4-phosphotransferase (EC 2.7.2.4), encoded by CP170812_1_1873.
- Phosphate + NADP + L-Aspartate4-semialdehyde <-> H+ + NADPH + 4-Phospho-L-aspartate in the cytosol. L-Aspartate-4-semialdehyde:NADP+ oxidoreductase (phosphorylating) (EC 1.2.1.11), encoded by CP170812_1_1701.
Subsystem: grixazone biosynthesis

- ATP + L-Aspartate <-> ADP + 4-Phospho-L-aspartate in the cytosol. ATP:L-aspartate 4-phosphotransferase (EC 2.7.2.4), encoded by CP170812_1_1873.
- Phosphate + NADP + L-Aspartate4-semialdehyde <-> H+ + NADPH + 4-Phospho-L-aspartate in the cytosol. L-Aspartate-4-semialdehyde:NADP+ oxidoreductase (phosphorylating) (EC 1.2.1.11), encoded by CP170812_1_1701.
Subsystem: L-methionine biosynthesis IV

- ATP + L-Aspartate <-> ADP + 4-Phospho-L-aspartate in the cytosol. ATP:L-aspartate 4-phosphotransferase (EC 2.7.2.4), encoded by CP170812_1_1873.
- Phosphate + NADP + L-Aspartate4-semialdehyde <-> H+ + NADPH + 4-Phospho-L-aspartate in the cytosol. L-Aspartate-4-semialdehyde:NADP+ oxidoreductase (phosphorylating) (EC 1.2.1.11), encoded by CP170812_1_1701.
Subsystem: cremeomycin biosynthesis

- ATP + NH3 + L-Aspartate -> PPi + 2 H+ + AMP + L-Asparagine in the cytosol. L-Aspartate:ammonia ligase (AMP-forming) (EC 6.3.1.1), encoded by CP170812_1_2476 or CP170812_1_692.
- H2O + ATP + L-Glutamine + L-Aspartate -> PPi + 2 H+ + L-Glutamate + AMP + L-Asparagine in the cytosol. L-aspartate:L-glutamine amido-ligase (AMP-forming) (EC 6.3.5.4), encoded by CP170812_1_2476.
Subsystem: L-asparagine biosynthesis I

- ATP + NH3 + L-Aspartate -> PPi + 2 H+ + AMP + L-Asparagine in the cytosol. L-Aspartate:ammonia ligase (AMP-forming) (EC 6.3.1.1), encoded by CP170812_1_2476 or CP170812_1_692.
Subsystem: L-asparagine biosynthesis II

- H2O + L-Asparagine -> NH3 + L-Aspartate in the cytosol. L-Asparagine amidohydrolase (EC 3.5.1.38, 3.5.1.1), encoded by CP170812_1_2476 or CP170812_1_99.
Subsystem: PWY-8402

- L-Aspartate -> NH3 + Fumarate in the cytosol. L-Aspartate ammonia-lyase (EC 3.5.1.38, 3.5.1.1), encoded by CP170812_1_2476 or CP170812_1_99.
Subsystem: PWY-8419

- O2 + L-Arginine -> H2O + CO2 + 4-Guanidinobutanamide in the cytosol. L-Arginine:oxygen 2-oxidoreductase (decarboxylating) (EC 1.13.12.1), encoded by CP170812_1_1425.
Subsystem: L-arginine degradation X (arginine monooxygenase pathway)

- H+ + L-Arginine -> CO2 + Agmatine in the cytosol. L-arginine carboxy-lyase (agmatine-forming) (EC 4.1.1.19), encoded by CP170812_1_1425.
Subsystem: L-arginine degradation IV (arginine decarboxylase/agmatine deiminase pathway)

- H+ + L-Arginine -> CO2 + Agmatine in the cytosol. L-arginine carboxy-lyase (agmatine-forming) (EC 4.1.1.19), encoded by CP170812_1_1425.
- H2O + Agmatine -> Urea + Putrescine in the cytosol. Agmatine amidinohydrolase (EC 3.5.3.11), encoded by CP170812_1_1423.
Subsystem: putrescine biosynthesis I

- H+ + L-Arginine -> CO2 + Agmatine in the cytosol. L-arginine carboxy-lyase (agmatine-forming) (EC 4.1.1.19), encoded by CP170812_1_1425.
Subsystem: putrescine biosynthesis II

- H+ + L-Arginine -> CO2 + Agmatine in the cytosol. L-arginine carboxy-lyase (agmatine-forming) (EC 4.1.1.19), encoded by CP170812_1_1425.
Subsystem: spermidine biosynthesis III

- H+ + L-Arginine -> CO2 + Agmatine in the cytosol. L-arginine carboxy-lyase (agmatine-forming) (EC 4.1.1.19), encoded by CP170812_1_1425.
Subsystem: arginine dependent acid resistance

- H+ + L-Arginine -> CO2 + Agmatine in the cytosol. L-arginine carboxy-lyase (agmatine-forming) (EC 4.1.1.19), encoded by CP170812_1_1425.
- H2O + Agmatine -> Urea + Putrescine in the cytosol. Agmatine amidinohydrolase (EC 3.5.3.11), encoded by CP170812_1_1423.
Subsystem: L-arginine degradation III (arginine decarboxylase/agmatinase pathway)

- Acetyl-CoA + L-Serine -> CoA + O-Acetyl-L-serine in the cytosol. acetyl-CoA:L-serine O-acetyltransferase (EC 2.3.1.30), encoded by CP170812_1_713.
Subsystem: D-cycloserine biosynthesis

- 2-Oxoglutarate + L-Phenylalanine <-> L-Glutamate + Phenylpyruvate in the cytosol. L-Phenylalanine:2-oxoglutarate aminotransferase (EC 2.6.1.1, 2.6.1.57, 2.6.1.27), encoded by CP170812_1_1745 or CP170812_1_2144 or CP170812_1_538.
Subsystem: L-homophenylalanine biosynthesis

- ATP + Acetyl-CoA + H2CO3 -> Phosphate + H+ + ADP + Malonyl-CoA in the cytosol. Acetyl-CoA:carbon-dioxide ligase (ADP-forming) (EC 6.4.1.2), encoded by CP170812_1_1156 and CP170812_1_1843.
Subsystem: jadomycin biosynthesis

- CoA + 3-Oxoadipyl-CoA -> Acetyl-CoA + Succinyl-CoA in the cytosol. Succinyl-CoA:acetyl-CoA C-acyltransferase (EC 2.3.1.16, 2.3.1.9), encoded by CP170812_1_1181.
Subsystem: 3-oxoadipate degradation

- CoA + 3-Oxoadipyl-CoA -> Acetyl-CoA + Succinyl-CoA in the cytosol. Succinyl-CoA:acetyl-CoA C-acyltransferase (EC 2.3.1.16, 2.3.1.9), encoded by CP170812_1_1181.
Subsystem: 4-methylcatechol degradation (ortho cleavage)

- H+ + NADH + Glycerone-phosphate -> NAD + Glycerol-3-phosphate in the cytosol. sn-Glycerol-3-phosphate:NAD+ 2-oxidoreductase (EC 1.1.1.94), encoded by CP170812_1_972.
- H+ + NADPH + Glycerone-phosphate -> NADP + Glycerol-3-phosphate in the cytosol. sn-Glycerol-3-phosphate:NADP+ 2-oxidoreductase (EC 1.1.1.94), encoded by CP170812_1_972.
Subsystem: CDP-diacylglycerol biosynthesis I

- H+ + NADH + Glycerone-phosphate -> NAD + Glycerol-3-phosphate in the cytosol. sn-Glycerol-3-phosphate:NAD+ 2-oxidoreductase (EC 1.1.1.94), encoded by CP170812_1_972.
- H+ + NADPH + Glycerone-phosphate -> NADP + Glycerol-3-phosphate in the cytosol. sn-Glycerol-3-phosphate:NADP+ 2-oxidoreductase (EC 1.1.1.94), encoded by CP170812_1_972.
Subsystem: CDP-diacylglycerol biosynthesis III

- H+ + NADH + Glycerone-phosphate -> NAD + Glycerol-3-phosphate in the cytosol. sn-Glycerol-3-phosphate:NAD+ 2-oxidoreductase (EC 1.1.1.94), encoded by CP170812_1_972.
- H+ + NADPH + Glycerone-phosphate -> NADP + Glycerol-3-phosphate in the cytosol. sn-Glycerol-3-phosphate:NADP+ 2-oxidoreductase (EC 1.1.1.94), encoded by CP170812_1_972.
Subsystem: CDP-diacylglycerol biosynthesis II

- ATP + Glycerol -> H+ + ADP + Glycerol-3-phosphate in the cytosol. ATP:glycerol 3-phosphotransferase (EC 2.7.1.30), encoded by CP170812_1_1431.
Subsystem: glycerol degradation I

- 2-Oxoglutarate + L-Cysteine <-> L-Glutamate + Mercaptopyruvate in the cytosol. L-Cysteine:2-oxoglutarate aminotransferase (EC 2.6.1.1, 2.6.1.57, 2.6.1.27), encoded by CP170812_1_1745 or CP170812_1_2144 or CP170812_1_538.
Subsystem: L-cysteine degradation III

- H2O + Glycine + 5-10-Methylenetetrahydrofolate <-> L-Serine + Tetrahydrofolate in the cytosol. 5,10-Methylenetetrahydrofolate:glycine hydroxymethyltransferase (EC 2.1.2.1), no gene assigned.
- L-Serine + H4MPT -> H2O + Glycine + 5,10-Methylenetetrahydromethanopterin in the cytosol. 5,10-methylenetetrahydromethanopterin:glycine hydroxymethyltransferase (EC 2.1.2.1), no gene assigned. Closed in the default model.
Subsystem: glycine biosynthesis I

- PRPP + Uracil -> PPi + H+ + UMP in the cytosol. UMP:diphosphate phospho-alpha-D-ribosyltransferase (EC 2.4.2.9), encoded by CP170812_1_760.
Subsystem: pyrimidine nucleobases salvage I

- NAD + Glycerol <-> H+ + NADH + D-Glyceraldehyde in the cytosol. Glycerol:NAD+ oxidoreductase (EC 1.1.1.21), encoded by CP170812_1_2048 or CP170812_1_245.
Subsystem: cytidine-5'-diphosphate-glycerol biosynthesis

- Phosphate + NAD + Glyceraldehyde3-phosphate <-> H+ + NADH + 1,3-Bisphospho-D-glycerate in the cytosol. D-Glyceraldehyde-3-phosphate:NAD+ oxidoreductase(phosphorylating) (EC 1.2.1.12), encoded by CP170812_1_2095.
- H+ + NADPH + 1,3-Bisphospho-D-glycerate -> Phosphate + NADP + Glyceraldehyde3-phosphate in the cytosol. D-Glyceraldehyde-3-phosphate:NADP+ oxidoreductase(phosphorylating) (EC 1.2.1.13), encoded by CP170812_1_2095.
Subsystem: GAPDHSYNEC-RXN-PWY

- 2-Dehydro-3-deoxy-D-galactonate 6-phosphate <-> Pyruvate + Glyceraldehyde3-phosphate in the cytosol. 2-dehydro-3-deoxy-D-galactonate-6-phosphate D-glyceraldehyde-3-phosphate-lyase (pyruvate-forming) (EC 4.1.2.55, 4.1.2.14), no gene assigned.
- D-Galactonate -> H2O + 2-Dehydro-3-deoxy-D-galactonate in the cytosol. D-Galactonate hydro-lyase (EC 4.2.1.140, 4.2.1.6), encoded by CP170812_1_752.
Subsystem: D-galactonate degradation

- 2-Dehydro-3-deoxy-D-galactonate 6-phosphate <-> Pyruvate + Glyceraldehyde3-phosphate in the cytosol. 2-dehydro-3-deoxy-D-galactonate-6-phosphate D-glyceraldehyde-3-phosphate-lyase (pyruvate-forming) (EC 4.1.2.55, 4.1.2.14), no gene assigned.
Subsystem: L-glucose degradation

- deoxyribose-5-phosphate <-> Acetaldehyde + Glyceraldehyde3-phosphate in the cytosol. 2-deoxy-D-ribose-5-phosphate acetaldehyde-lyase (D-glyceraldehyde-3-phosphate-forming) (EC 4.1.2.4), encoded by CP170812_1_2507.
Subsystem: 2-deoxy-D-ribose degradation I

- ATP + D-Tagatose 6-phosphate -> H+ + ADP + D-Tagatose 1,6-biphosphate in the cytosol. ATP:D-tagatose-6-phosphate 1-phosphotransferase (EC 2.7.1.11), encoded by CP170812_1_1728 or CP170812_1_833.
- D-Tagatose 1,6-biphosphate <-> Glycerone-phosphate + Glyceraldehyde3-phosphate in the cytosol. D-tagatose 1,6-bisphosphate D-glyceraldehyde-3-phosphate-lyase (glycerone-phosphate-forming) (EC 4.1.2.40), encoded by CP170812_1_2464 and CP170812_1_2469.
Subsystem: galactitol degradation

- D-Tagatose 1,6-biphosphate <-> Glycerone-phosphate + Glyceraldehyde3-phosphate in the cytosol. D-tagatose 1,6-bisphosphate D-glyceraldehyde-3-phosphate-lyase (glycerone-phosphate-forming) (EC 4.1.2.40), encoded by CP170812_1_2464 and CP170812_1_2469.
Subsystem: D-tagatose degradation

- Acetate + Butyryl-CoA <-> Acetyl-CoA + Butyrate in the cytosol. Butanoyl-CoA:acetate CoA-transferase (EC 2.8.3.8), encoded by CP170812_1_1179.
Subsystem: AC-BUT-COATRANS

- Acetate + Butyryl-CoA <-> Acetyl-CoA + Butyrate in the cytosol. Butanoyl-CoA:acetate CoA-transferase (EC 2.8.3.8), encoded by CP170812_1_1179.
Subsystem: PHLOROGLUCINOL-DEG-PWY

- NADP + 5-10-Methylenetetrahydrofolate <-> NADPH + 5-10-Methenyltetrahydrofolate in the cytosol. 5,10-methylenetetrahydrofolate:NADP+ oxidoreductase (EC 1.5.1.5), encoded by CP170812_1_2338.
- H2O + 5-10-Methenyltetrahydrofolate <-> H+ + 10-Formyltetrahydrofolate in the cytosol. 5,10-Methenyltetrahydrofolate 5-hydrolase(decyclizing) (EC 3.5.4.9), encoded by CP170812_1_2338.
Subsystem: formaldehyde oxidation VII (THF pathway)

- ATP + D-Mannose -> H+ + ADP + D-mannose-6-phosphate in the cytosol. ATP:D-mannose 6-phosphotransferase (EC 2.7.1.1, 2.7.1.2), encoded by CP170812_1_29.
Subsystem: CMP-2-keto-3-deoxy-D-glycero-D-galacto-nononate biosynthesis

- ATP + D-Mannose -> H+ + ADP + D-mannose-6-phosphate in the cytosol. ATP:D-mannose 6-phosphotransferase (EC 2.7.1.1, 2.7.1.2), encoded by CP170812_1_29.
Subsystem: PWY3O-1743

- HMG-CoA -> Acetyl-CoA + Acetoacetate in the cytosol. (S)-3-hydroxy-3-methylglutaryl-CoA acetoacetate-lyase (acetyl-CoA-forming) (EC 4.1.3.4), encoded by CP170812_1_572.
- 3-Hydroxy-3-(4-methylpent-3-en-1-yl)glutaryl-CoA <-> Acetate + 7-Methyl-3-oxo-6-octenoyl-CoA in the cytosol. 3-hydroxy-3-(4-methylpent-3-en-1-yl)glutaryl-CoA acetate-lyase (7-methyl-3-oxooct-6-enoyl-CoA-forming) (EC 4.1.3.4), encoded by CP170812_1_572.
Subsystem: mevalonate degradation

- NAD + Glycerate <-> H+ + NADH + Hydroxypyruvate in the cytosol. D-Glycerate:NAD+ 2-oxidoreductase (EC 1.1.1.81), encoded by CP170812_1_236 or CP170812_1_966.
- D-Xylonate -> H2O + 2-Dehydro-3-deoxy-D-xylonate in the cytosol. D-Xylonate hydro-lyase (EC 4.2.1.82), encoded by CP170812_1_752.
Subsystem: D-xylose degradation IV

- Carbamoylphosphate + Ornithine -> Phosphate + H+ + Citrulline in the cytosol. Carbamoyl-phosphate:L-ornithine carbamoyltransferase (EC 2.1.3.3), encoded by CP170812_1_178 or CP170812_1_2797.
Subsystem: ARGDEGRAD-PWY2

- Carbamoylphosphate + Ornithine -> Phosphate + H+ + Citrulline in the cytosol. Carbamoyl-phosphate:L-ornithine carbamoyltransferase (EC 2.1.3.3), encoded by CP170812_1_178 or CP170812_1_2797.
Subsystem: L-citrulline degradation

- Carbamoylphosphate + Ornithine -> Phosphate + H+ + Citrulline in the cytosol. Carbamoyl-phosphate:L-ornithine carbamoyltransferase (EC 2.1.3.3), encoded by CP170812_1_178 or CP170812_1_2797.
Subsystem: PWY-8187

- NAD + L-Threonine -> H+ + NADH + L-2-Amino-acetoacetate in the cytosol. L-Threonine:NAD+ oxidoreductase (EC 1.1.1.103), encoded by CP170812_1_2048.
Subsystem: aminopropanol phosphate biosynthesis II

- NAD + L-Threonine -> H+ + NADH + L-2-Amino-acetoacetate in the cytosol. L-Threonine:NAD+ oxidoreductase (EC 1.1.1.103), encoded by CP170812_1_2048.
Subsystem: L-threonine degradation II

- UDP-L-arabinose <-> UDP-xylose in the cytosol. UDP-L-arabinose 4-epimerase (EC 5.1.3.5), encoded by CP170812_1_286.
Subsystem: UDP-beta-L-arabinose biosynthesis I (from UDP-alpha-D-xylose)

- ATP + 2-keto-3-deoxygluconate -> H+ + ADP + 2-Keto-3-deoxy-6-phosphogluconate in the cytosol. ATP:2-dehydro-3-deoxy-D-gluconate 6-phosphotransferase (EC 2.7.1.178, 2.7.1.45), encoded by CP170812_1_1426 or CP170812_1_2907.
- ATP + 2-keto-3-deoxygluconate -> H+ + ADP + 2-Dehydro-3-deoxy-D-galactonate 6-phosphate in the cytosol. ATP:2-dehydro-3-deoxy-D-gluconate 6-phosphotransferase (EC 2.7.1.178, 2.7.1.45), encoded by CP170812_1_1426 or CP170812_1_2907.
Subsystem: alginate degradation

- NAD + 2-keto-3-deoxygluconate <-> H+ + NADH + 2,5-Diketo-3-deoxy-D-gluconate in the cytosol. 2-Dehydro-3-deoxy-D-gluconate:NAD+ 5-oxidoreductase (EC 1.1.1.127), encoded by CP170812_1_2905 or CP170812_1_392.
- NAD + 2-Deoxy-D-gluconate <-> H+ + NADH + 3-Dehydro-2-deoxy-D-gluconate in the cytosol. 2-deoxy-D-gluconate 3-dehydrogenase (EC 1.1.1.125), encoded by CP170812_1_2905 or CP170812_1_392 or CP170812_1_599.
Subsystem: 2-deoxy-D-glucose 6-phosphate degradation

- H+ + Oxalate + Succinyl-CoA <-> Succinate + Oxalyl-CoA in the cytosol. Succinyl-CoA:oxalate CoA-transferase (EC 2.8.3.2), encoded by CP170812_1_573.
- Oxalate + Formyl-CoA <-> Formate + Oxalyl-CoA in the cytosol. formyl-CoA:oxalate CoA-transferase (EC 2.8.3.16), encoded by CP170812_1_573.
Subsystem: oxalate degradation II

- H+ + Oxalate + Succinyl-CoA <-> Succinate + Oxalyl-CoA in the cytosol. Succinyl-CoA:oxalate CoA-transferase (EC 2.8.3.2), encoded by CP170812_1_573.
Subsystem: oxalate degradation III

- D-Glucose <-> beta-D-Glucose in the cytosol. D-glucose 1-epimerase (EC 5.1.3.3), encoded by CP170812_1_287.
- beta D-Galactose <-> Galactose in the cytosol. aldose-1-epimerase (EC 5.1.3.3), encoded by CP170812_1_287.
Subsystem: trehalose degradation VI (periplasmic)

- ATP + 5-Dehydro-2-deoxy-D-gluconate -> H+ + ADP + DKHP in the cytosol. ATP:5-dehydro-2-deoxy-D-gluconate 6-phosphotransferase (EC 2.7.1.92), encoded by CP170812_1_367.
- DKHP <-> Glycerone-phosphate + 3-Oxopropanoate in the cytosol. 2-Deoxy-5-keto-D-gluconic acid 6-phosphate Dihydroxyacetone phosphate-lyase (EC 4.1.2.29), encoded by CP170812_1_2464 or CP170812_1_726.
Subsystem: myo-inositol degradation I

- H2O + 5-10-Methenyltetrahydrofolate <-> H+ + 10-Formyltetrahydrofolate in the cytosol. 5,10-Methenyltetrahydrofolate 5-hydrolase(decyclizing) (EC 3.5.4.9), encoded by CP170812_1_2338.
Subsystem: tetrahydrofolate salvage from 5,10-methenyltetrahydrofolate

- Isopentenyldiphosphate + DMAPP <-> PPi + H+ + Geranyldiphosphate in the cytosol. Dimethylallyl-diphosphate:isopentenyl-diphosphate (EC 2.5.1.1), encoded by CP170812_1_1713.
Subsystem: geranyl diphosphate biosynthesis

- Isopentenyldiphosphate + DMAPP <-> PPi + H+ + Geranyldiphosphate in the cytosol. Dimethylallyl-diphosphate:isopentenyl-diphosphate (EC 2.5.1.1), encoded by CP170812_1_1713.
- Isopentenyldiphosphate + Geranyldiphosphate -> PPi + H+ + Farnesyldiphosphate in the cytosol. Geranyl-diphosphate:isopentenyl-diphosphate geranyltrans-transferase (EC 2.5.1.10), encoded by CP170812_1_1713.
Subsystem: trans, trans-farnesyl diphosphate biosynthesis

- H+ + L-Cysteate -> CO2 + Taurine in the cytosol. 3-Sulfo-L-alanine carboxy-lyase (taurine-forming) (EC 4.1.1.29), encoded by CP170812_1_762.
Subsystem: taurine biosynthesis I

- H+ + L-Cysteate -> CO2 + Taurine in the cytosol. 3-Sulfo-L-alanine carboxy-lyase (taurine-forming) (EC 4.1.1.29), encoded by CP170812_1_762.
Subsystem: L-glutamate degradation IX (via 4-aminobutanoate)

- Oxaloacetate + Pretyrosine <-> L-Aspartate + Prephenate in the cytosol. L-arogenate:2-oxoglutarate aminotransferase (EC 2.6.1.1, 2.6.1.57, 2.6.1.27), encoded by CP170812_1_1745 or CP170812_1_2144 or CP170812_1_538.
- 2-Oxoglutarate + Pretyrosine <-> L-Glutamate + Prephenate in the cytosol. L-arogenate:2-oxoglutarate aminotransferase (EC 2.6.1.79), encoded by CP170812_1_2144.
Subsystem: L-tyrosine biosynthesis II

- Oxaloacetate + Pretyrosine <-> L-Aspartate + Prephenate in the cytosol. L-arogenate:2-oxoglutarate aminotransferase (EC 2.6.1.1, 2.6.1.57, 2.6.1.27), encoded by CP170812_1_1745 or CP170812_1_2144 or CP170812_1_538.
- 2-Oxoglutarate + Pretyrosine <-> L-Glutamate + Prephenate in the cytosol. L-arogenate:2-oxoglutarate aminotransferase (EC 2.6.1.79), encoded by CP170812_1_2144.
Subsystem: L-phenylalanine biosynthesis II

- Oxaloacetate + Pretyrosine <-> L-Aspartate + Prephenate in the cytosol. L-arogenate:2-oxoglutarate aminotransferase (EC 2.6.1.1, 2.6.1.57, 2.6.1.27), encoded by CP170812_1_1745 or CP170812_1_2144 or CP170812_1_538.
- 2-Oxoglutarate + Pretyrosine <-> L-Glutamate + Prephenate in the cytosol. L-arogenate:2-oxoglutarate aminotransferase (EC 2.6.1.79), encoded by CP170812_1_2144.
Subsystem: L-tyrosine biosynthesis III

- NAD + GLCN <-> H+ + NADH + 5-Dehydrogluconate in the cytosol. D-Gluconate:NAD+ 5-oxidoreductase (EC 1.1.1.69), encoded by CP170812_1_2905 or CP170812_1_392.
- NADP + GLCN <-> H+ + NADPH + 5-Dehydrogluconate in the cytosol. D-Gluconate:NADP+ 5-oxidoreductase (EC 1.1.1.69), encoded by CP170812_1_2905 or CP170812_1_392.
Subsystem: L-idonate degradation

- D-mannose-6-phosphate <-> D-Mannose1-phosphate in the cytosol. D-Mannose 6-phosphate 1,6-phosphomutase (EC 5.4.2.8), encoded by CP170812_1_2314.
Subsystem: beta-(1,4)-mannan degradation

- D-mannose-6-phosphate <-> D-Mannose1-phosphate in the cytosol. D-Mannose 6-phosphate 1,6-phosphomutase (EC 5.4.2.8), encoded by CP170812_1_2314.
Subsystem: beta-1,4-D-mannosyl-N-acetyl-D-glucosamine degradation

- H2O + Phosphoenolpyruvate + D-Erythrose4-phosphate -> Phosphate + DAHP in the cytosol. Phosphoenolpyruvate:D-erythrose-4-phosphate C-(1-carboxyvinyl)transferase (phosphate hydrolysing, 2-carboxy-2-oxoethyl-forming) (EC 2.5.1.54), encoded by CP170812_1_2202 or CP170812_1_481.
- DAHP -> Phosphate + 5-Dehydroquinate in the cytosol. 2-Dehydro-3-deoxy-D-arabino-heptonate 7-phosphate phosphate-lyase (cyclyzing) (EC 4.2.3.4), encoded by CP170812_1_477.
Subsystem: 3-dehydroquinate biosynthesis I